Metabolic pathways - Mycolicibacterium smegmatis MC2 155 (part 4 of 7)
KEGG pathway msm01100
Organism: Mycolicibacterium smegmatis MC2 155 (Prokaryotes > Bacteria > Actinomycetota > Mycolicibacterium)
The steps and any description are KEGG's general ones. This genome's genes are matched to them by orthology.

Cobalamin biosynthesis, aerobic, uroporphyrinogen III => precorrin 2 => cobyrinate a,c-diamide (module M00925, partly present)
Step 11: Hydrogenobyrinate a,c diamide <=> Cob(II)yrinate a,c diamide. Hydrogenobyrinate a,c diamide + Cobalt ion + ATP + H2O <=> Cob(II)yrinate a,c diamide + Orthophosphate + ADP + H+ (R05227, EC 6.6.1.2). Catalysed by cobaltochelatase CobN: cobN (MSMEG_3864).

Siroheme biosynthesis, glutamyl-tRNA => siroheme (module M00846, partly present)
Step 1: L-Glutamyl-tRNA(Glu) <=> (S)-4-Amino-5-oxopentanoate. Reaction R04109 (hemA), as in step 2 of module M00121.
Step 2: (S)-4-Amino-5-oxopentanoate <=> 5-Aminolevulinate. Reaction R02272. No gene is listed for this step.
Step 3: 5-Aminolevulinate <=> Porphobilinogen. Reaction R00036 (hemB), as in step 4 of module M00121.
Step 4: Porphobilinogen <=> Hydroxymethylbilane. Reaction R00084 (hemC), as in step 5 of module M00121.
Step 5: Hydroxymethylbilane <=> Uroporphyrinogen III. Reaction R03165 (hemD), as in step 6 of module M00121.
Step 6: Uroporphyrinogen III <=> Precorrin 2. Reaction R03194 (cobA, hemD), as in step 1 of module M00925.
Step 7: Precorrin 2 <=> Sirohydrochlorin. Precorrin 2 + NAD+ <=> Sirohydrochlorin + NADH + H+ (R03947, EC 1.3.1.76). Catalysed by uroporphyrin-III C-methyltransferase / precorrin-2 dehydrogenase / sirohydrochlorin ferrochelatase: cobA.
Step 8: Sirohydrochlorin <=> Siroheme. Siroheme + 2 H+ <=> Fe2+ + Sirohydrochlorin (R02864, EC 4.99.1.4). Catalysed by uroporphyrin-III C-methyltransferase / precorrin-2 dehydrogenase / sirohydrochlorin ferrochelatase: cobA.

Heme biosynthesis, bacteria, glutamyl-tRNA => coproporphyrin III => heme (module M00926, partly present)
Step 1: L-Glutamyl-tRNA(Glu) <=> (S)-4-Amino-5-oxopentanoate. Reaction R04109 (hemA), as in step 2 of module M00121.
Step 2: (S)-4-Amino-5-oxopentanoate <=> 5-Aminolevulinate. Reaction R02272. No gene is listed for this step.
Step 3: 5-Aminolevulinate <=> Porphobilinogen. Reaction R00036 (hemB), as in step 4 of module M00121.
Step 4: Porphobilinogen <=> Hydroxymethylbilane. Reaction R00084 (hemC), as in step 5 of module M00121.
Step 5: Hydroxymethylbilane <=> Uroporphyrinogen III. Reaction R03165 (hemD), as in step 6 of module M00121.
Step 6: Uroporphyrinogen III <=> Coproporphyrinogen III. Reaction R03197 (hemE), as in step 7 of module M00121.
Step 7: Coproporphyrinogen III <=> Coproporphyrin III. Coproporphyrinogen III + 3 Oxygen <=> Coproporphyrin III + 3 Hydrogen peroxide (R04178, EC 1.3.3.15). Catalysed by protoporphyrinogen/coproporphyrinogen III oxidase: hemG.
Step 8: Coproporphyrin III <=> Fe-coproporphyrin III. Fe-coproporphyrin III + 2 H+ <=> Coproporphyrin III + Fe2+ (R11329, EC 4.99.1.9). Catalysed by protoporphyrin/coproporphyrin ferrochelatase: hemH.
Step 9: Fe-coproporphyrin III <=> Heme. Reaction R11522. No gene is listed for this step.

Tryptophan biosynthesis, chorismate => tryptophan (module M00023, partly present)
Step 1: Chorismate <=> Anthranilate. Chorismate + Ammonia <=> Anthranilate + Pyruvate + H2O (R00985, EC 4.1.3.27). Catalysed by anthranilate synthase component I: trpE (MSMEG_3217). Alternatively: Chorismate + L-Glutamine <=> Anthranilate + Pyruvate + L-Glutamate (R00986, EC 4.1.3.27). Catalysed by anthranilate synthase component I: trpE.
Step 2: Anthranilate <=> N-(5-Phospho-D-ribosyl)anthranilate. N-(5-Phospho-D-ribosyl)anthranilate + Diphosphate <=> Anthranilate + 5-Phospho-alpha-D-ribose 1-diphosphate (R01073, EC 2.4.2.18). Catalysed by anthranilate phosphoribosyltransferase: trpD (MSMEG_4258).
Step 3: N-(5-Phospho-D-ribosyl)anthranilate <=> 1-(2-Carboxyphenylamino)-1-deoxy-D-ribulose 5-phosphate (R03509, EC 5.3.1.24). Catalysed by phosphoribosyl isomerase A: MSMEG_3209.
Step 4: 1-(2-Carboxyphenylamino)-1-deoxy-D-ribulose 5-phosphate <=> Indoleglycerol phosphate. 1-(2-Carboxyphenylamino)-1-deoxy-D-ribulose 5-phosphate <=> Indoleglycerol phosphate + CO2 + H2O (R03508, EC 4.1.1.48). Catalysed by indole-3-glycerol phosphate synthase: trpC (MSMEG_3219).
Step 5: Indoleglycerol phosphate <=> L-Tryptophan. L-Serine + Indoleglycerol phosphate <=> L-Tryptophan + D-Glyceraldehyde 3-phosphate + H2O (R02722, EC 4.2.1.20). Catalysed by tryptophan synthase alpha chain: trpA (MSMEG_3221); tryptophan synthase beta chain: trpB (MSMEG_3220).

Thiamine biosynthesis, prokaryotes, AIR (+ DXP/glycine) => TMP/TPP (module M00895, partly present)
Step 1: Sulfur-carrier protein <=> Adenylyl-[sulfur-carrier protein]. Reaction R07459. No gene is listed for this step.
Step 2: Adenylyl-[sulfur-carrier protein] <=> Thiocarboxy-[sulfur-carrier protein]. Reaction R07461. No gene is listed for this step.
Step 3: New starting compound: Glycine <=> Iminoglycine. Glycine + Oxygen <=> Iminoglycine + Hydrogen peroxide (R07463, EC 1.4.3.19). Catalysed by glycine oxidase: thiO (MSMEG_0791).
Step 4: 1-Deoxy-D-xylulose 5-phosphate + Iminoglycine + Thiocarboxy-[sulfur-carrier protein] <=> 2-[(2R,5Z)-2-Carboxy-4-methylthiazol-5(2H)-ylidene]ethyl phosphate. 1-Deoxy-D-xylulose 5-phosphate + Iminoglycine + Thiocarboxy-[sulfur-carrier protein] <=> 2-[(2R,5Z)-2-Carboxy-4-methylthiazol-5(2H)-ylidene]ethyl phosphate + Sulfur-carrier protein + 2 H2O (R10247, EC 2.8.1.10). Catalysed by thiazole synthase: thiG (MSMEG_0793).
Step 5: 2-[(2R,5Z)-2-Carboxy-4-methylthiazol-5(2H)-ylidene]ethyl phosphate <=> 2-(2-Carboxy-4-methylthiazol-5-yl)ethyl phosphate. Reaction R09977. No gene is listed for this step.
Step 6: New starting compound: Aminoimidazole ribotide <=> 4-Amino-2-methyl-5-(phosphooxymethyl)pyrimidine. Aminoimidazole ribotide + S-Adenosyl-L-methionine <=> 4-Amino-2-methyl-5-(phosphooxymethyl)pyrimidine + 5'-Deoxyadenosine + L-Methionine + Formate + CO (R03472, EC 4.1.99.17). Catalysed by phosphomethylpyrimidine synthase: MSMEG_0149, thiC (MSMEG_0826).
Step 7: 4-Amino-2-methyl-5-(phosphooxymethyl)pyrimidine <=> 4-Amino-5-hydroxymethyl-2-methylpyrimidine diphosphate. ATP + 4-Amino-2-methyl-5-(phosphooxymethyl)pyrimidine <=> ADP + 4-Amino-5-hydroxymethyl-2-methylpyrimidine diphosphate (R04509, EC 2.7.4.7). Catalysed by hydroxymethylpyrimidine/phosphomethylpyrimidine kinase: thiD (MSMEG_0825).
Step 8: 4-Amino-5-hydroxymethyl-2-methylpyrimidine diphosphate + 2-(2-Carboxy-4-methylthiazol-5-yl)ethyl phosphate <=> Thiamin monophosphate. 4-Amino-5-hydroxymethyl-2-methylpyrimidine diphosphate + 2-(2-Carboxy-4-methylthiazol-5-yl)ethyl phosphate <=> Thiamin monophosphate + Diphosphate + CO2 (R10712, EC 2.5.1.3). Catalysed by thiamine-phosphate pyrophosphorylase: thiE (MSMEG_0789).
Step 9: Thiamin monophosphate <=> Thiamin diphosphate. ATP + Thiamin monophosphate <=> ADP + Thiamin diphosphate (R00617, EC 2.7.4.16). Catalysed by thiamine-monophosphate kinase: thiL (MSMEG_2398).

Glyoxylate cycle (module M00012, partly present)
Step 1: Acetyl-CoA + Oxaloacetate <=> Citrate. Reaction R00351 (MSMEG_4035, gltA, MSMEG_5676, MSMEG_6647), as in step 1 of module M00009.
Step 2: Citrate <=> cis-Aconitate. Reaction R01325 (acnA), as in step 2 of module M00009.
Step 3: cis-Aconitate <=> Isocitrate. Reaction R01900 (acnA), as in step 2 of module M00009.
Step 4: Isocitrate <=> Glyoxylate. Isocitrate <=> Succinate + Glyoxylate (R00479, EC 4.1.3.1). Catalysed by isocitrate/methylisocitrate lyase: aceA.
Step 5: Acetyl-CoA + Glyoxylate <=> (S)-Malate. (S)-Malate + CoA <=> Acetyl-CoA + H2O + Glyoxylate (R00472, EC 2.3.3.9). Catalysed by malate synthase: glcB (MSMEG_3640).
Step 6: (S)-Malate <=> Oxaloacetate. Reaction R00342. No gene is listed for this step.

Pyrimidine degradation, uracil => beta-alanine, thymine => 3-aminoisobutanoate (module M00046, partly present)
Step 1: Uracil <=> 5,6-Dihydrouracil. Reaction R00978 or R00977. No gene is listed for this step.
Step 2: 5,6-Dihydrouracil <=> 3-Ureidopropionate. 5,6-Dihydrouracil + H2O <=> 3-Ureidopropionate (R02269, EC 3.5.2.2). Catalysed by dihydropyrimidinase: hydA (MSMEG_3553), hydA (MSMEG_3996), hydA (MSMEG_4012).
Step 3: 3-Ureidopropionate <=> beta-Alanine. 3-Ureidopropionate + H2O <=> beta-Alanine + CO2 + Ammonia (R00905, EC 3.5.1.6). Catalysed by beta-ureidopropionase: MSMEG_3555; beta-ureidopropionase / N-carbamoyl-L-amino-acid hydrolase: MSMEG_0819, MSMEG_1180, MSMEG_3995, MSMEG_4014.
Step 4: New starting compound: Thymine <=> (R)-5,6-Dihydrothymine. Reaction R01415 or R11026. No gene is listed for this step.
Step 5: (R)-5,6-Dihydrothymine <=> (R)-3-Ureidoisobutyrate. (R)-5,6-Dihydrothymine + H2O <=> (R)-3-Ureidoisobutyrate (R03055, EC 3.5.2.2). Catalysed by dihydropyrimidinase: hydA.
Step 6: (R)-3-Ureidoisobutyrate <=> (R)-3-Amino-2-methylpropanoate. (R)-3-Ureidoisobutyrate + H2O <=> (R)-3-Amino-2-methylpropanoate + CO2 + Ammonia (R04666, EC 3.5.1.6). Catalysed by beta-ureidopropionase: MSMEG_3555; beta-ureidopropionase / N-carbamoyl-L-amino-acid hydrolase: MSMEG_0819, MSMEG_1180, MSMEG_3995, MSMEG_4014.

Benzoate degradation, benzoate => catechol / methylbenzoate => methylcatechol (module M00551, partly present)
Step 1: Benzoate <=> (1R,6S)-1,6-Dihydroxycyclohexa-2,4-diene-1-carboxylate. Benzoate + NADH + H+ + Oxygen <=> (1R,6S)-1,6-Dihydroxycyclohexa-2,4-diene-1-carboxylate + NAD+ (R05621, EC 1.14.12.10). Catalysed by benzoate/toluate 1,2-dioxygenase subunit alpha: MSMEG_1908; benzoate/toluate 1,2-dioxygenase subunit beta: MSMEG_1907; benzoate/toluate 1,2-dioxygenase reductase component: MSMEG_1906.
Step 2: (1R,6S)-1,6-Dihydroxycyclohexa-2,4-diene-1-carboxylate <=> Catechol. Reaction R00813. No gene is listed for this step.
Step 3: New starting compound: Toluate <=> cis-1,2-Dihydroxy-4-methylcyclohexa-3,5-diene-1-carboxylate. Toluate + Oxygen + NADH + H+ <=> cis-1,2-Dihydroxy-4-methylcyclohexa-3,5-diene-1-carboxylate + NAD+ (R05290, EC 1.14.12.-). Catalysed by benzoate/toluate 1,2-dioxygenase subunit alpha: MSMEG_1908; benzoate/toluate 1,2-dioxygenase subunit beta: MSMEG_1907; benzoate/toluate 1,2-dioxygenase reductase component: MSMEG_1906.
Step 4: cis-1,2-Dihydroxy-4-methylcyclohexa-3,5-diene-1-carboxylate <=> 4-Methylcatechol. Reaction R05292. No gene is listed for this step.
Step 5: New starting compound: o-Toluate <=> 1,2-Dihydroxy-6-methylcyclohexa-3,5-dienecarboxylate. o-Toluate + Oxygen + NADH + H+ <=> 1,2-Dihydroxy-6-methylcyclohexa-3,5-dienecarboxylate + NAD+ (R05428, EC 1.14.12.-). Catalysed by benzoate/toluate 1,2-dioxygenase subunit alpha: MSMEG_1908; benzoate/toluate 1,2-dioxygenase subunit beta: MSMEG_1907; benzoate/toluate 1,2-dioxygenase reductase component: MSMEG_1906.
Step 6: 1,2-Dihydroxy-6-methylcyclohexa-3,5-dienecarboxylate <=> 2,3-Dihydroxytoluene. Reaction R05314. No gene is listed for this step.
Step 7: New starting compound: m-Methylbenzoate <=> 1,6-Dihydroxy-5-methylcyclohexa-2,4-dienecarboxylate. m-Methylbenzoate + NADH + Oxygen + H+ <=> 1,6-Dihydroxy-5-methylcyclohexa-2,4-dienecarboxylate + NAD+ (R05665, EC 1.14.12.-). Catalysed by benzoate/toluate 1,2-dioxygenase subunit alpha: MSMEG_1908; benzoate/toluate 1,2-dioxygenase subunit beta: MSMEG_1907; benzoate/toluate 1,2-dioxygenase reductase component: MSMEG_1906.
Step 8: 1,6-Dihydroxy-5-methylcyclohexa-2,4-dienecarboxylate <=> 2,3-Dihydroxytoluene. Reaction R05309. No gene is listed for this step.

Trehalose biosynthesis, D-glucose-1P => trehalose (module M00565, partly present)
Step 1: D-Glucose 1-phosphate <=> ADP-glucose. ATP + D-Glucose 1-phosphate <=> Diphosphate + ADP-glucose (R00948, EC 2.7.7.27). Catalysed by glucose-1-phosphate adenylyltransferase: glgC (MSMEG_5078).
Step 2: ADP-glucose <=> Amylose. Reaction R02421. No gene is listed for this step.
Step 3: Amylose <=> Starch (R02110, EC 2.4.1.18). Catalysed by 1,4-alpha-glucan branching enzyme: glgB (MSMEG_4918).
Step 4: Starch <=> Maltodextrin. Starch + n H2O <=> (n+1) Maltodextrin (R11261, EC 3.2.1.68). Catalysed by isoamylase: glgX (MSMEG_3186), glgX (MSMEG_6507).
Step 5: Maltodextrin <=> 1-alpha-D-[(1->4)-alpha-D-Glucosyl](n-1)-alpha-D-glucopyranoside. Reaction R01824. No gene is listed for this step.
Step 6: 1-alpha-D-[(1->4)-alpha-D-Glucosyl](n-1)-alpha-D-glucopyranoside <=> alpha,alpha-Trehalose. 1-alpha-D-[(1->4)-alpha-D-Glucosyl](n-1)-alpha-D-glucopyranoside + H2O <=> alpha,alpha-Trehalose + Maltodextrin (R11256, EC 3.2.1.141). Catalysed by maltooligosyltrehalose trehalohydrolase: treZ (MSMEG_3184).

Ergothioneine biosynthesis, bacteria, histidine => ergothioneine (module M01062, partly present)
Step 1: L-Glutamate + L-Cysteine <=> gamma-L-Glutamyl-L-cysteine. Reaction R00894. No gene is listed for this step.
Step 2: New starting compound: L-Histidine <=> Hercynine. L-Histidine + 3 S-Adenosyl-L-methionine + H+ <=> Hercynine + 3 S-Adenosyl-L-homocysteine (R01169, EC 2.1.1.44). Catalysed by L-histidine Nalpha-methyltransferase: MSMEG_6247.
Step 3: gamma-L-Glutamyl-L-cysteine + Hercynine <=> gamma-L-Glutamyl-S-(hercyn-2-yl)-L-cysteine S-oxide. Hercynine + gamma-L-Glutamyl-L-cysteine + Oxygen <=> gamma-L-Glutamyl-S-(hercyn-2-yl)-L-cysteine S-oxide + H2O (R11013, EC 1.14.99.50). Catalysed by gamma-glutamyl hercynylcysteine S-oxide synthase: MSMEG_6249.
Step 4: gamma-L-Glutamyl-S-(hercyn-2-yl)-L-cysteine S-oxide <=> S-(Hercyn-2-yl)-L-cysteine S-oxide. gamma-L-Glutamyl-S-(hercyn-2-yl)-L-cysteine S-oxide + H2O <=> S-(Hercyn-2-yl)-L-cysteine S-oxide + L-Glutamate (R11021, EC 3.5.1.118). Catalysed by gamma-glutamyl hercynylcysteine S-oxide hydrolase: MSMEG_6248.
Step 5: S-(Hercyn-2-yl)-L-cysteine S-oxide <=> Ergothioneine. S-(Hercyn-2-yl)-L-cysteine S-oxide + Reduced acceptor <=> Ergothioneine + Pyruvate + Ammonia + Acceptor (R11023, EC 4.4.1.36). Catalysed by hercynylcysteine S-oxide lyase: MSMEG_6246.

Pyrimidine ribonucleotide biosynthesis, UMP => UDP/UTP,CDP/CTP (module M00052, partly present)
Step 1: UMP <=> UDP. ATP + UMP <=> ADP + UDP (R00158, EC 2.7.4.22). Catalysed by uridylate kinase: pyrH (MSMEG_2540).
Step 2: UDP <=> UTP. Reaction R00156. No gene is listed for this step.
Step 3: UTP <=> CTP. ATP + UTP + Ammonia <=> ADP + Orthophosphate + CTP (R00571, EC 6.3.4.2). Catalysed by CTP synthase: pyrG (MSMEG_3746). Alternatively: ATP + UTP + L-Glutamine + H2O <=> ADP + Orthophosphate + CTP + L-Glutamate (R00573, EC 6.3.4.2). Catalysed by CTP synthase: pyrG.
Step 4: CTP <=> CDP. Reaction R00570. No gene is listed for this step.

Histidine degradation, histidine => N-formiminoglutamate => glutamate (module M00045, partly present)
Step 1: L-Histidine <=> Urocanate. L-Histidine <=> Urocanate + Ammonia (R01168, EC 4.3.1.3). Catalysed by histidine ammonia-lyase: hutH (MSMEG_1183).
Step 2: Urocanate <=> 4-Imidazolone-5-propanoate. 4-Imidazolone-5-propanoate <=> Urocanate + H2O (R02914, EC 4.2.1.49). Catalysed by urocanate hydratase: hutU (MSMEG_1179).
Step 3: 4-Imidazolone-5-propanoate <=> N-Formimino-L-glutamate. 4-Imidazolone-5-propanoate + H2O <=> N-Formimino-L-glutamate (R02288, EC 3.5.2.7). Catalysed by imidazolonepropionase: hutI (MSMEG_1182).
Step 4: N-Formimino-L-glutamate <=> N-Formyl-L-glutamate. Reaction R02286. No gene is listed for this step.
Step 5: N-Formyl-L-glutamate <=> L-Glutamate. Reaction R00525. No gene is listed for this step.

Threonine biosynthesis, aspartate => homoserine => threonine (module M00018, partly present)
Step 1: L-Aspartate <=> 4-Phospho-L-aspartate. Reaction R00480. No gene is listed for this step.
Step 2: 4-Phospho-L-aspartate <=> L-Aspartate 4-semialdehyde. Reaction R02291 (asd), as in step 2 of module M00016.
Step 3: L-Aspartate 4-semialdehyde <=> L-Homoserine. Reaction R01773 or R01775. No gene is listed for this step.
Step 4: L-Homoserine <=> O-Phospho-L-homoserine. ATP + L-Homoserine <=> ADP + O-Phospho-L-homoserine (R01771, EC 2.7.1.39). Catalysed by homoserine kinase: thrB (MSMEG_4955).
Step 5: O-Phospho-L-homoserine <=> L-Threonine. O-Phospho-L-homoserine + H2O <=> L-Threonine + Orthophosphate (R01466, EC 4.2.3.1). Catalysed by threonine synthase: thrC (MSMEG_4956).

Isoleucine biosynthesis, pyruvate => 2-oxobutanoate (module M00535, partly present)
Step 1: Pyruvate <=> (R)-2-Methylmalate. Reaction R07399. No gene is listed for this step.
Step 2: (R)-2-Methylmalate <=> 2-Methylmaleate. (R)-2-Methylmalate <=> 2-Methylmaleate + H2O (R03896, EC 4.2.1.35). Catalysed by 3-isopropylmalate/(R)-2-methylmalate dehydratase large subunit: leuC, MSMEG_2505, MSMEG_6854; 3-isopropylmalate/(R)-2-methylmalate dehydratase small subunit: leuD, MSMEG_2504, MSMEG_6853.
Step 3: 2-Methylmaleate <=> D-erythro-3-Methylmalate. 2-Methylmaleate + H2O <=> D-erythro-3-Methylmalate (R03898, EC 4.2.1.35). Catalysed by 3-isopropylmalate/(R)-2-methylmalate dehydratase large subunit: leuC, MSMEG_2505, MSMEG_6854; 3-isopropylmalate/(R)-2-methylmalate dehydratase small subunit: leuD, MSMEG_2504, MSMEG_6853.
Step 4: D-erythro-3-Methylmalate <=> 2-Oxobutanoate. 2-Oxobutanoate + CO2 + NADH + H+ <=> D-erythro-3-Methylmalate + NAD+ (R00994, EC 1.1.1.85). Catalysed by 3-isopropylmalate dehydrogenase: leuB, MSMEG_3285.

Molybdenum cofactor biosynthesis, GTP => molybdenum cofactor (module M00880, partly present)
Step 1: GTP <=> (8S)-3',8-Cyclo-7,8-dihydroguanosine 5'-triphosphate. GTP + S-Adenosyl-L-methionine + Reduced acceptor <=> (8S)-3',8-Cyclo-7,8-dihydroguanosine 5'-triphosphate + 5'-Deoxyadenosine + L-Methionine + Acceptor (R09394, EC 4.1.99.22). Catalysed by GTP 3',8-cyclase: moaA (MSMEG_5698).
Step 2: (8S)-3',8-Cyclo-7,8-dihydroguanosine 5'-triphosphate <=> Precursor Z. (8S)-3',8-Cyclo-7,8-dihydroguanosine 5'-triphosphate + H2O <=> Precursor Z + Diphosphate (R11372, EC 4.6.1.17). Catalysed by cyclic pyranopterin monophosphate synthase: moaC (MSMEG_5703).
Step 3: Precursor Z <=> Molybdopterin. Precursor Z + 2 Thiocarboxy-[sulfur-carrier protein] <=> Molybdopterin + 2 Sulfur-carrier protein (R09395, EC 2.8.1.12). Catalysed by molybdopterin synthase catalytic subunit: moaE (MSMEG_5701).
Step 4: Molybdopterin <=> Adenylated molybdopterin. Reaction R09726. No gene is listed for this step.
Step 5: Adenylated molybdopterin <=> Molybdoenzyme molybdenum cofactor. Reaction R09735. No gene is listed for this step.

Thiamine salvage pathway, HMP/HET => TMP (module M00899, partly present)
Step 1: 5-(2-Hydroxyethyl)-4-methylthiazole <=> 4-Methyl-5-(2-phosphooxyethyl)thiazole. Reaction R04448. No gene is listed for this step.
Step 2: New starting compound: 4-Amino-5-hydroxymethyl-2-methylpyrimidine <=> 4-Amino-2-methyl-5-(phosphooxymethyl)pyrimidine. ATP + 4-Amino-5-hydroxymethyl-2-methylpyrimidine <=> ADP + 4-Amino-2-methyl-5-(phosphooxymethyl)pyrimidine (R03471, EC 2.7.1.49). Catalysed by hydroxymethylpyrimidine/phosphomethylpyrimidine kinase: thiD.
Step 3: 4-Amino-2-methyl-5-(phosphooxymethyl)pyrimidine <=> 4-Amino-5-hydroxymethyl-2-methylpyrimidine diphosphate. Reaction R04509 (thiD), as in step 7 of module M00895.
Step 4: 4-Amino-5-hydroxymethyl-2-methylpyrimidine diphosphate + 4-Methyl-5-(2-phosphooxyethyl)thiazole <=> Thiamin monophosphate. 4-Amino-5-hydroxymethyl-2-methylpyrimidine diphosphate + 4-Methyl-5-(2-phosphooxyethyl)thiazole <=> Diphosphate + Thiamin monophosphate (R03223, EC 2.5.1.3). Catalysed by thiamine-phosphate pyrophosphorylase: thiE.

Serine biosynthesis, glycerate-3P => serine (module M00020, partly present)
Step 1: 3-Phospho-D-glycerate <=> 3-Phosphonooxypyruvate. 3-Phospho-D-glycerate + NAD+ <=> 3-Phosphonooxypyruvate + NADH + H+ (R01513, EC 1.1.1.95). Catalysed by D-3-phosphoglycerate dehydrogenase / 2-oxoglutarate reductase: serA (MSMEG_2378).
Step 2: 3-Phosphonooxypyruvate <=> O-Phospho-L-serine. Reaction R04173. No gene is listed for this step.
Step 3: O-Phospho-L-serine <=> L-Serine. O-Phospho-L-serine + H2O <=> L-Serine + Orthophosphate (R00582, EC 3.1.3.3). Catalysed by phosphoserine phosphatase: serB (MSMEG_1041), serB (MSMEG_2321).

GABA biosynthesis, eukaryotes, putrescine => GABA (module M00135, partly present)
Step 1: Putrescine <=> N-Acetylputrescine. Reaction R01156. No gene is listed for this step.
Step 2: N-Acetylputrescine <=> N4-Acetylaminobutanal. N-Acetylputrescine + H2O + Oxygen <=> N4-Acetylaminobutanal + Ammonia + Hydrogen peroxide (R04025, EC 1.4.3.4). Catalysed by monoamine oxidase: MSMEG_2035.
Step 3: N4-Acetylaminobutanal <=> 4-Acetamidobutanoate. N4-Acetylaminobutanal + NAD+ + H2O <=> 4-Acetamidobutanoate + NADH + H+ (R05050, EC 1.2.1.3). Catalysed by aldehyde dehydrogenase (NAD+): MSMEG_0309, MSMEG_0455, MSMEG_2238, MSMEG_2552, MSMEG_2881, MSMEG_3387, MSMEG_4799, MSMEG_5859.
Step 4: 4-Acetamidobutanoate <=> 4-Aminobutanoate. Reaction R01987. No gene is listed for this step.

Catechol ortho-cleavage, catechol => 3-oxoadipate (module M00568, partly present)
Step 1: Catechol <=> cis,cis-Muconate. Catechol + Oxygen <=> cis,cis-Muconate (R00817, EC 1.13.11.1). Catalysed by catechol 1,2-dioxygenase: catA (MSMEG_1911), MSMEG_6713.
Step 2: cis,cis-Muconate <=> (S)-5-Oxo-2,5-dihydrofuran-2-acetate. Reaction R06989. No gene is listed for this step.
Step 3: (S)-5-Oxo-2,5-dihydrofuran-2-acetate <=> 2-Oxo-2,3-dihydrofuran-5-acetate. Reaction R06990. No gene is listed for this step.
Step 4: 2-Oxo-2,3-dihydrofuran-5-acetate <=> 3-Oxoadipate. 2-Oxo-2,3-dihydrofuran-5-acetate + H2O <=> 3-Oxoadipate (R02991, EC 3.1.1.24). Catalysed by 3-oxoadipate enol-lactonase: pcaD (MSMEG_1897).

GDP-Man biosynthesis, Fru-6P => GDP-Man (module M01000, partly present)
Step 1: D-Fructose 6-phosphate <=> D-Mannose 6-phosphate. D-Mannose 6-phosphate <=> D-Fructose 6-phosphate (R00772, EC 5.3.1.8). Catalysed by mannose-6-phosphate isomerase: MSMEG_1371, manA (MSMEG_1836).
Step 2: D-Mannose 6-phosphate <=> D-Mannose 1-phosphate (R01818, EC 5.4.2.8). Catalysed by phosphomannomutase: MSMEG_1695, MSMEG_1834.
Step 3: D-Mannose 1-phosphate <=> GDP-mannose. Reaction R00885. No gene is listed for this step.

Further reactions
* 3-Hydroxypropionyl-CoA <=> Propenoyl-CoA. 3-Hydroxypropionyl-CoA <=> Propenoyl-CoA + H2O (R03045, EC 4.2.1.17). Catalysed by enoyl-CoA hydratase: MSMEG_1048, MSMEG_2328, MSMEG_3139, MSMEG_4709, MSMEG_5277; 3-hydroxyacyl-CoA dehydrogenase / enoyl-CoA hydratase / 3-hydroxybutyryl-CoA epimerase: MSMEG_5720.
* Propenoyl-CoA <=> Propanoyl-CoA. Propanoyl-CoA + NADP+ <=> Propenoyl-CoA + NADPH + H+ (R00919, EC 1.3.1.-). Catalysed by acrylyl-CoA reductase (NADPH): MSMEG_2079.
* Very-long-chain 3-oxoacyl-[acyl-carrier protein] => Very-long-chain (3R)-3-hydroxyacyl-[acyl-carrier protein]. Very-long-chain (3R)-3-hydroxyacyl-[acyl-carrier protein] + NADP+ <=> Very-long-chain 3-oxoacyl-[acyl-carrier protein] + NADPH + H+ (R13263, EC 1.1.1.-). Catalysed by meromycolic acid 3-oxoacyl-[acyl-carrier protein] reductase: fabG (MSMEG_3150).
* Ultra-long-chain mono-unsaturated 3-oxo-fatty acyl-[acyl-carrier protein] <=> Ultra-long-chain mono-unsaturated (3R)-3-hydroxyacyl-[acyl-carrier protein]. Ultra-long-chain mono-unsaturated (3R)-3-hydroxyacyl-[acyl-carrier protein] + NADP+ <=> Ultra-long-chain mono-unsaturated 3-oxo-fatty acyl-[acyl-carrier protein] + NADPH + H+ (R13267, EC 1.1.1.-). Catalysed by meromycolic acid 3-oxoacyl-[acyl-carrier protein] reductase: fabG.
* Ultra-long-chain di-unsaturated 3-oxo-fatty acyl-[acyl-carrier protein] <=> Ultra-long-chain di-unsaturated (3R)-3-hydroxyacyl-[acyl-carrier protein]. Ultra-long-chain di-unsaturated (3R)-3-hydroxyacyl-[acyl-carrier protein] + NADP+ <=> Ultra-long-chain di-unsaturated 3-oxo-fatty acyl-[acyl-carrier protein] + NADPH + H+ (R13271, EC 1.1.1.-). Catalysed by meromycolic acid 3-oxoacyl-[acyl-carrier protein] reductase: fabG.
* Acetaldehyde <=> Acetyl-CoA. Acetaldehyde + CoA + NAD+ <=> Acetyl-CoA + NADH + H+ (R00228, EC 1.2.1.10). Catalysed by acetaldehyde dehydrogenase: MSMEG_4149, MSMEG_5939.
* OPC8-CoA <=> trans-2-Enoyl-OPC8-CoA. OPC8-CoA + FAD <=> trans-2-Enoyl-OPC8-CoA + FADH2 (R07888, EC 1.3.3.6). Catalysed by acyl-CoA oxidase: MSMEG_4474.
* 3-Oxo-OPC8-CoA <=> OPC6-CoA. OPC6-CoA + Acetyl-CoA <=> CoA + 3-Oxo-OPC8-CoA (R07891, EC 2.3.1.16). Catalysed by acetyl-CoA acyltransferase: MSMEG_3012, MSMEG_4833, MSMEG_5199.
* OPC6-CoA <=> trans-2-Enoyl-OPC6-CoA. OPC6-CoA + FAD <=> trans-2-Enoyl-OPC6-CoA + FADH2 (R07892, EC 1.3.3.6). Catalysed by acyl-CoA oxidase: MSMEG_4474.
* 3-Oxo-OPC6-CoA <=> OPC4-CoA. OPC4-CoA + Acetyl-CoA <=> CoA + 3-Oxo-OPC6-CoA (R07895, EC 2.3.1.16). Catalysed by acetyl-CoA acyltransferase: MSMEG_3012, MSMEG_4833, MSMEG_5199.
* OPC4-CoA <=> trans-2-Enoyl-OPC4-CoA. OPC4-CoA + FAD <=> trans-2-Enoyl-OPC4-CoA + FADH2 (R07896, EC 1.3.3.6). Catalysed by acyl-CoA oxidase: MSMEG_4474.
* 3-Oxo-OPC4-CoA <=> (+)-7-Isojasmonic acid CoA. (+)-7-Isojasmonic acid CoA + Acetyl-CoA <=> CoA + 3-Oxo-OPC4-CoA (R07899, EC 2.3.1.16). Catalysed by acetyl-CoA acyltransferase: MSMEG_3012, MSMEG_4833, MSMEG_5199.
* (R)-3-Hydroxybutanoyl-CoA <=> Crotonoyl-CoA. (R)-3-Hydroxybutanoyl-CoA <=> Crotonoyl-CoA + H2O (R03027, EC 4.2.1.55). Catalysed by 3-hydroxybutyryl-CoA dehydratase: MSMEG_4173.
* (2S)-Ethylmalonyl-CoA <=> (2R)-Ethylmalonyl-CoA (R09979, EC 5.1.99.1). Catalysed by methylmalonyl-CoA/ethylmalonyl-CoA epimerase: mce.
* 2-Oxoglutarate <=> L-Glutamate. L-Glutamate + NADP+ + H2O <=> 2-Oxoglutarate + Ammonia + NADPH + H+ (R00248, EC 1.4.1.13, 1.4.1.4). Catalysed by glutamate dehydrogenase (NADP+): MSMEG_5442; glutamate synthase (NADPH) large chain: MSMEG_3225, MSMEG_6459; glutamate synthase (NADPH) small chain: MSMEG_3226, MSMEG_6458.
* D-Erythrose 4-phosphate + Glycerone phosphate <=> Sedoheptulose 1,7-bisphosphate. Sedoheptulose 1,7-bisphosphate <=> Glycerone phosphate + D-Erythrose 4-phosphate (R01829, EC 4.1.2.13). Catalysed by fructose-bisphosphate aldolase, class I: MSMEG_3507; fructose-bisphosphate aldolase, class II: fbaA, MSMEG_1375.
* L-Methionine <=> S-Adenosyl-L-methionine. Orthophosphate + Diphosphate + S-Adenosyl-L-methionine <=> ATP + L-Methionine + H2O (R00177, EC 2.5.1.6). Catalysed by S-adenosylmethionine synthetase: metK (MSMEG_3055).
* 5'-Methylthioadenosine <=> 5-Methylthio-D-ribose. 5'-Methylthioadenosine + H2O <=> Adenine + 5-Methylthio-D-ribose (R01401, EC 3.2.2.9). Catalysed by adenosylhomocysteine nucleosidase: mtnN (MSMEG_1753).
* 5'-Methylthioadenosine <=> S-Methyl-5-thio-D-ribose 1-phosphate. 5'-Methylthioadenosine + Orthophosphate <=> Adenine + S-Methyl-5-thio-D-ribose 1-phosphate (R01402, EC 2.4.2.28). Catalysed by 5'-methylthioadenosine phosphorylase: mtaP (MSMEG_0990).
* Cobalt-precorrin 4 <=> Cobalt-precorrin 5A. Cobalt-precorrin 4 + S-Adenosyl-L-methionine <=> Cobalt-precorrin 5A + S-Adenosyl-L-homocysteine (R05810, EC 2.1.1.271). Catalysed by precorrin-4/cobalt-precorrin-4 C11-methyltransferase: cobM.
* Cobalt-precorrin 6 <=> Cobalt-dihydro-precorrin 6. Cobalt-precorrin 6 + NADH + H+ <=> Cobalt-dihydro-precorrin 6 + NAD+ (R05812, EC 1.3.1.106). Catalysed by precorrin-6A/cobalt-precorrin-6A reductase: cobK.
* Cobalt-dihydro-precorrin 6 <=> Cobalt-precorrin 7. Cobalt-dihydro-precorrin 6 + S-Adenosyl-L-methionine <=> Cobalt-precorrin 7 + S-Adenosyl-L-homocysteine + CO2 (R07774, EC 2.1.1.196). Catalysed by precorrin-6B C5,15-methyltransferase / cobalt-precorrin-6B C5,C15-methyltransferase: cobL.
* Cobalt-precorrin 7 <=> Cobalt-precorrin 8. Cobalt-precorrin 7 + S-Adenosyl-L-methionine <=> Cobalt-precorrin 8 + S-Adenosyl-L-homocysteine (R07775, EC 2.1.1.289). Catalysed by precorrin-6B C5,15-methyltransferase / cobalt-precorrin-6B C5,C15-methyltransferase: cobL.
* Cobyrinate <=> Cob(II)yrinate a,c diamide. Cobyrinate + 2 L-Glutamine + 2 ATP + 2 H2O <=> Cob(II)yrinate a,c diamide + 2 L-Glutamate + 2 ADP + 2 Orthophosphate (R05815, EC 6.3.5.11). Catalysed by cobyrinic acid a,c-diamide synthase: cobB.
* 5-Aminopentanoate <=> 5-Oxopentanoate. 5-Aminopentanoate + 2-Oxoglutarate <=> 5-Oxopentanoate + L-Glutamate (R02274, EC 2.6.1.48). Catalysed by 4-aminobutyrate aminotransferase / (S)-3-amino-2-methylpropionate transaminase / 5-aminovalerate transaminase: gabT.
* 5-Oxopentanoate <=> Glutarate. 5-Oxopentanoate + NAD+ + H2O <=> Glutarate + NADH + H+ (R02401, EC 1.2.1.20). Catalysed by succinate-semialdehyde dehydrogenase / glutarate-semialdehyde dehydrogenase: MSMEG_0582, MSMEG_2488, MSMEG_3007, MSMEG_5538, MSMEG_5912, MSMEG_6452, MSMEG_6702.
* 2-Succinylbenzoyl-CoA <=> 1,4-Dihydroxy-2-naphthoyl-CoA. 2-Succinylbenzoyl-CoA <=> 1,4-Dihydroxy-2-naphthoyl-CoA + H2O (R07263, EC 4.1.3.36). Catalysed by naphthoate synthase: menB (MSMEG_1075), menB (MSMEG_4114).
* Glycine <=> L-Serine. 5,10-Methylenetetrahydrofolate + Glycine + H2O <=> Tetrahydrofolate + L-Serine (R00945, EC 2.1.2.1). Catalysed by glycine hydroxymethyltransferase: glyA (MSMEG_5249).
* Hydroxypyruvate <=> D-Glycerate. D-Glycerate + NAD+ <=> Hydroxypyruvate + NADH + H+ (R01388, EC 1.1.1.26). Catalysed by glyoxylate reductase: MSMEG_6299.
* D-Glycerate <=> 2-Phospho-D-glycerate. D-Glycerate + ATP <=> 2-Phospho-D-glycerate + ADP (R08572, EC 2.7.1.165). Catalysed by glycerate 2-kinase: MSMEG_2528.
* 2-Phosphoglycolate <=> Glycolate. 2-Phosphoglycolate + H2O <=> Glycolate + Orthophosphate (R01334, EC 3.1.3.18). Catalysed by phosphoglycolate phosphatase: MSMEG_4308.
* Glycolate + Oxygen <=> Glyoxylate + Hydrogen peroxide (R00475, EC 1.1.3.15). Catalysed by glycolate dehydrogenase FAD-linked subunit: MSMEG_0301, MSMEG_0374, MSMEG_5037.
* Malonyl-[acp] methyl ester <=> 3-Ketoglutaryl-[acp] methyl ester. Malonyl-[acp] methyl ester + Malonyl-[acyl-carrier protein] <=> 3-Ketoglutaryl-[acp] methyl ester + CO2 + Acyl-carrier protein (R10115, EC 2.3.1.179). Catalysed by 3-oxoacyl-[acyl-carrier-protein] synthase II: MSMEG_1204.
* 3-Ketoglutaryl-[acp] methyl ester <=> 3-Hydroxyglutaryl-[acp] methyl ester. 3-Ketoglutaryl-[acp] methyl ester + NADPH + H+ <=> 3-Hydroxyglutaryl-[acp] methyl ester + NADP+ (R10116, EC 1.1.1.100). Catalysed by 3-oxoacyl-[acyl-carrier protein] reductase: MSMEG_0269, MSMEG_0372, MSMEG_0715, MSMEG_0779, MSMEG_1157, MSMEG_2029, fabG, MSMEG_2536, MSMEG_3823, MSMEG_4055, MSMEG_4163, MSMEG_4169, MSMEG_4351, MSMEG_4835, MSMEG_4850, MSMEG_5300.
* Glutaryl-[acp] methyl ester <=> 3-Ketopimeloyl-[acp] methyl ester. Glutaryl-[acp] methyl ester + Malonyl-[acyl-carrier protein] <=> 3-Ketopimeloyl-[acp] methyl ester + CO2 + Acyl-carrier protein (R10119, EC 2.3.1.179). Catalysed by 3-oxoacyl-[acyl-carrier-protein] synthase II: MSMEG_1204.
* 3-Ketopimeloyl-[acp] methyl ester <=> 3-Hydroxypimeloyl-[acp] methyl ester. 3-Ketopimeloyl-[acp] methyl ester + NADPH + H+ <=> 3-Hydroxypimeloyl-[acp] methyl ester + NADP+ (R10120, EC 1.1.1.100). Catalysed by 3-oxoacyl-[acyl-carrier protein] reductase: MSMEG_0269, MSMEG_0372, MSMEG_0715, MSMEG_0779, MSMEG_1157, MSMEG_2029, fabG, MSMEG_2536, MSMEG_3823, MSMEG_4055, MSMEG_4163, MSMEG_4169, MSMEG_4351, MSMEG_4835, MSMEG_4850, MSMEG_5300.
* 1,4-Dihydroxy-2-naphthoate + all-trans-Polyprenyl diphosphate <=> Demethylmenaquinol. all-trans-Polyprenyl diphosphate + 1,4-Dihydroxy-2-naphthoate <=> Demethylmenaquinol + Diphosphate + CO2 (R10757, EC 2.5.1.74). Catalysed by 1,4-dihydroxy-2-naphthoate polyprenyltransferase: menA (MSMEG_0988).
* Xylitol <=> D-Xylulose. Xylitol + NAD+ <=> D-Xylulose + NADH + H+ (R01896, EC 1.1.1.14). Catalysed by L-iditol 2-dehydrogenase: MSMEG_3094, MSMEG_3605.
* L-Homocysteine <=> L-Methionine. 5-Methyltetrahydrofolate + L-Homocysteine <=> Tetrahydrofolate + L-Methionine (R00946, EC 2.1.1.13). Catalysed by 5-methyltetrahydrofolate--homocysteine methyltransferase: metH (MSMEG_4185).
